213.62 (emmamglass/Bacterial_Pathogens_GENRE_Database): Lipopolysaccharide biosynthesis
Organism: Helicobacter cinaedi
19 reactions and 22 genes.
The model file names no subsystems; reactions are grouped by the subsystem or pathway that their identifiers have in BiGG, VMH, KEGG or MetaCyc, so a group may be only a fragment of its pathway.
Identifiers like hcp:HCN_0488 are KEGG genes, often of other species, which seem to stand in for this genome's matching genes.

1. sedoheptulose 7-phosphate isomerase, EC 5.3.1.28
   Sedoheptulose7-phosphate ⇌ D-Glycero-D-manno-heptose7-phosphate  (cytosol)
   Genes: hcp:HCN_0488

2. D-glycero-D-manno-heptose 7-phosphate kinase, EC 2.7.1.167
   ATP + D-Glycero-D-manno-heptose7-phosphate ⇌ D-Glycero-D-manno-heptose1-7-bisphosphate + ADP + H+  (cytosol)
   Genes: hcp:HCN_0489

3. D-Glycero-Beta-D-Manno-Heptose 1,7-Bisphosphate 7-Phosphohydrolase, EC 3.1.3.82
   H2O + D-Glycero-D-manno-heptose1-7-bisphosphate ⇌ Phosphate + D-Glycero-D-manno-heptose1-phosphate  (cytosol)
   Genes: hcp:HCN_0491

4. D-glycero-D-manno-hepose 1-phosphate adenyltransferase, EC 2.7.7.70
   D-Glycero-D-manno-heptose1-phosphate + ATP → PPi + ADP-D-glycero-D-manno-heptose  (cytosol)
   Genes: hcp:HCN_0489

5. ADP-D-glycero-D-manno-heptose 6-epimerase, EC 5.1.3.20
   ADP-D-glycero-D-manno-heptose ⇌ ADP-L-glycero-D-manno-heptose  (cytosol)
   Genes: hcp:HCN_0490

6. D-glycero-alpha-D-manno-heptose 7-phosphate aldose-ketose-isomerase, EC 5.3.1.28
   Sedoheptulose7-phosphate ⇌ (5R)-5-[(1R)-1-hydroxy-2-(phosphonatooxy)ethyl]-alpha-D-lyxopyranose  (cytosol)
   Genes: hcp:HCN_0488

7. 2-Dehydro-3-deoxy-D-octonate-8-phosphate, EC 2.5.1.55, 4.1.2.16
   H2O + Phosphoenolpyruvate + D-Arabinose5-phosphate → Phosphate + 3-Deoxy-D-manno-octulosonate8-phosphate  (cytosol)
   Genes: hcp:HCN_0836

8. 3-Deoxy-Manno-Octulosonate-8-Phosphatase, EC 3.1.3.45
   3-Deoxy-D-manno-octulosonate8-phosphate + H2O → KDO + Phosphate  (cytosol)
   Genes: hcp:HCN_1959

9. CTP:3-deoxy-D-manno-octulosonate cytidylyltransferase, EC 2.7.7.38
   CTP + KDO → CMP-KDO + PPi + H+  (cytosol)
   Genes: lyj:FKV23_08795 or hcp:HCN_0707

10. Cmp-3-Deoxy-D-Manno-Oct-2-Ulosonate:(Kdo)-Lipid Iva 3-Deoxy-D-Manno-Oct-2-Ulosonate Transferase, EC 2.4.99.13
   KDO-lipid IV(A) + CMP-KDO ⇌ kdo2-lipid iva + CMP + H+  (cytosol)
   Genes: hor:Hore_18890 or hhl:Halha_2401 or hcp:HCN_0267 or ssam:E3D00_08840

11. LAUROYLACYLTRAN-RXN, EC 2.3.1.-, 2.3.1.241
   kdo2-lipid iva + Dodecanoyl-ACP ⇌ Lauroyl-KDO2-lipid IV(A) + ACP  (cytosol)
   Genes: hcp:HCN_0144

12. (R)-3-Hydroxytetradecanoly-[Acyl-Carrier-Protein]:Udp-N-Acetyl-Glucosamine 3-O-(3-Hydroxytetradecanoyl)Transferase, EC 2.3.1.129
   UDP-N-acetylglucosamine + H+ + HMA ⇌ UDP-3-O-(beta-hydroxymyristoyl)-N-acetylglucosamine + ACP  (cytosol)
   Genes: hcp:HCN_2058

13. LpxC deacetylase, EC 3.5.1.108
   H2O + UDP-3-O-(beta-hydroxymyristoyl)-N-acetylglucosamine ⇌ Acetate + UDP-3-O-(beta-hydroxymyristoyl)-D-glucosamine  (cytosol)
   Genes: bhp:BHAMNSH16_10135 or hcp:HCN_0080

14. (3R)-3-Hydroxymyristoyl-[Acyl-Carrier Protein]:Udp-3-O-[(3R)-3-Hydroxymyristoyl]-Alpha-D-Glucosamine N-Acetyltransferase, EC 2.3.1.191
   UDP-2,3-bis(3-hydroxytetradecanoyl)glucosamine + ACP ⇌ UDP-3-O-(beta-hydroxymyristoyl)-D-glucosamine + HMA  (cytosol)
   Genes: hcp:HCN_0064 or xne:XNC1_0133

15. Cmp-3-Deoxy-D-Manno-Oct-2-Ulosonate:Lipid Iva 3-Deoxy-D-Manno-Oct-2-Ulosonate Transferase, EC 2.4.99.12
   Lipid IV(A) + CMP-KDO ⇌ KDO-lipid IV(A) + CMP + H+  (cytosol)
   Genes: hor:Hore_18890 or hhl:Halha_2401 or hcp:HCN_0267 or ssam:E3D00_08840

16. Udp-2,3-Diacylglucosamine Pyrophosphatase, EC 3.6.1.54
   H2O + UDP-2,3-bis(3-hydroxytetradecanoyl)glucosamine → 2 H+ + UMP + Lipid X  (cytosol)
   Genes: hcb:HCBAA847_2081

17. Udp-2,3-Bis(3-Hydroxytetradecanoyl)Glucosamine:2,3-Bis-(3-Hydroxytetradecanoyl)-Alpha-D-Glucosaminyl-1-Phosphate 2,3-Bis(3-Hydroxytetradecanoyl)-Glucosaminyltransferase, EC 2.4.1.182
   UDP-2,3-bis(3-hydroxytetradecanoyl)glucosamine + Lipid X ⇌ Lipid A disaccharide + UDP  (cytosol)
   Genes: hcp:HCN_1698 or bacc:BRDCF_p905

18. Lipid-A 4'-Kinase, EC 2.7.1.130
   ATP + Lipid A disaccharide ⇌ ADP + H+ + Lipid IV(A)  (cytosol)
   Genes: hcp:HCN_0087

19. D-Glycero-Alpha-D-Manno-Heptose 1,7-Bisphosphate 7-Phosphohydrolase, EC 3.1.3.83
   (5R)-5-[(1R)-1-hydroxy-2-(phosphonatooxy)ethyl]-1-O-phosphonato-alpha-D-lyxopyranose + H2O ⇌ 1-O-phosphonato-D-glycero-alpha-D-manno-heptopyranose + Phosphate  (cytosol)
   Genes: hcp:HCN_0491

Genes: hcp:HCN_1959, hcp:HCN_1698, bacc:BRDCF_p905, hcp:HCN_0488, hcp:HCN_2058, hcp:HCN_0064, xne:XNC1_0133, lyj:FKV23_08795, hcp:HCN_0707, hor:Hore_18890, hhl:Halha_2401, hcp:HCN_0267, ssam:E3D00_08840, hcp:HCN_0836, hcb:HCBAA847_2081, hcp:HCN_0144, hcp:HCN_0490, hcp:HCN_0087, hcp:HCN_0489, hcp:HCN_0491, bhp:BHAMNSH16_10135, hcp:HCN_0080